525371.3 (emmamglass/ProbioticsAndWomensHealth): Histidine metabolism
Organism: Pseudoroseomonas cervicalis ATCC 49957
19 reactions and 30 genes.
The model file names no subsystems; reactions are grouped by the subsystem or pathway that their identifiers have in BiGG, VMH, KEGG or MetaCyc, so a group may be only a fragment of its pathway.
The model names genes by KEGG entries, such as rgi:RGI145_10655. These are probably homologs, not this organism's own genes.

reaction | equation | compartment | EC | gene rule | PMID
rxn19213_c: Phosphoribosyladenosine Triphosphate:Pyrophosphate Phosphoribosyltransferase | ATP + PRPP => Phosphoribosyl-ATP + PPi + H+ | cytosol | 2.4.2.17 | rgi:RGI145_10655 or gbc:GbCGDNIH3_1032 | -
rxn19898_c: Phosphoribosyl-Atp Pyrophosphatase | H2O + Phosphoribosyl-ATP => Phosphoribosyl-AMP + PPi + 2 H+ | cytosol | 3.6.1.31 | vff:VITFI_CDS0187 or ros:CTJ15_20960 | -
rxn30697_c: 1-(5-phospho-D-ribosyl)-AMP 1,6-hydrolase | H2O + Phosphoribosyl-AMP <=> phosphoribosylformiminoaicar-phosphate | cytosol | 3.5.4.19 | vff:VITFI_CDS0187 or ali:AZOLI_1585 | -
rxn20608_c: 1-(5-Phosphoribosyl)-5-[(5-Phosphoribosylamino)Methylideneamino]Imidazole-4-Carboxamide Ketol-Isomerase | phosphoribosylformiminoaicar-phosphate <=> phosphoribulosylformimino-AICAR-phosphate | cytosol | 5.3.1.16 | gdi:GDI0070 or rgi:RGI145_14975 or gxy:GLX_12380 | -
rxn19830_c: GLUTAMIDOTRANS-RXN | L-Glutamine + phosphoribulosylformimino-AICAR-phosphate => D-erythro-imidazol-glycerol-phosphate + L-Glutamate + H+ + AICAR | cytosol | 2.4.2.-, 4.1.3.-, 4.3.2.10 | rgi:RGI145_14965 or rsy:RSUY_05230 or rgi:RGI145_15015 | -
rxn00375_c: N-Formyl-L-glutamate amidohydrolase | N-Formyl-L-glutamate + H2O <=> L-Glutamate + Formate | cytosol | 3.5.1.68 | rle:RL4092 | -
rxn38148_c: 5-Amino-2-oxopentanoate:2-oxoglutarate aminotransferase | imidazole acetol-phosphate + L-Glutamate <=> 2-Oxoglutarate + L-histidinol-phosphate | cytosol | 2.6.1.9 | rgi:RGI145_01290 | -
rxn30698_c: HISTIDPHOS-RXN | L-histidinol-phosphate + H2O => L-Histidinol + Phosphate | cytosol | 3.1.3.15 | rmuc:FOB66_18895 | -
rxn19896_c: Histidinol dehydrogenase | NAD + L-Histidinol <=> NADH + H+ + L-Histidinal | cytosol | 1.1.1.23 | cdf:CD630_15820 or rgi:RGI145_12250 | -
rxn19892_c: Histidinal dehydrogenase | L-Histidinal + H2O + NAD <=> NADH + 2 H+ + L-Histidine | cytosol | 1.1.1.23 | cdf:CD630_15820 or rgi:RGI145_12250 | -
rxn32347_c: L-Histidine Carboxy-Lyase (Histamine-Forming) | L-Histidine + H+ => Histamine + CO2 | cytosol | 4.1.1.22, 4.1.1.28 | lep:Lepto7376_0439 | -
rxn14097_c: S-adenosyl-L-methionine:L-histidine Nalpha-methyltransferase | 3 S-Adenosyl-L-methionine + L-Histidine <=> Hercynine + 3 S-Adenosyl-homocysteine + 3 H+ | cytosol | 2.1.1.44 | cmb:CSW64_04980 or scl:sce7073 | -
rxn00867_c: L-Histidine Ammonia-Lyase (Urocanate-Forming) | L-Histidine => Urocanate + NH3 | cytosol | 4.3.1.3 | rmuc:FOB66_10030 | -
rxn02085_c: 4,5-Dihydro-4-oxo-5-imidazolepropanoate hydro-lyase | 4-Imidazolone-5-propanoate <=> H2O + Urocanate | cytosol | 4.2.1.49 | rgi:RGI145_09175 | -
rxn30708_c: D-erythro-1-(Imidazol-4-yl)glycerol 3-phosphate hydro-lyase | D-erythro-imidazol-glycerol-phosphate => H2O + imidazole acetol-phosphate | cytosol | 4.2.1.19 | rmuc:FOB66_16970 | -
rxn03195_c: N-Methylhistamine:Oxygen Oxidoreductase (Deaminating) (Copper-Containing) | 3-Methylhistamine + H2O + O2 => Methylimidazoleacetaldehyde + NH3 + H2O2 | cytosol | 1.4.3.4 | rgi:RGI145_14215 | -
rxn32516_c: Imidazole acetaldehyde:NAD+ oxidoreductase | Imidazole acetaldehyde + H2O + NAD <=> 4-Imidazoleacetate + NADH + 2 H+ | cytosol | 1.2.1.3 | sals:SLNWT_0047 or rgi:RGI145_16255 or mrd:Mrad2831_4827 or svc:STVA_31420 | -
rxn01642_c: 4-imidazolone-5-propanoate amidohydrolase | H2O + 4-Imidazolone-5-propanoate => N-Formimino-L-glutamate | cytosol | 3.5.2.7 | tmo:TMO_2348 | -
rxn01640_c: N-Formimino-L-glutamate iminohydrolase | N-Formimino-L-glutamate + H2O <=> N-Formyl-L-glutamate + NH3 | cytosol | 3.5.3.13 | mno:Mnod_1040 or rgi:RGI145_17035 | -

Genes: lep:Lepto7376_0439, gdi:GDI0070, rgi:RGI145_14975, gxy:GLX_12380, rgi:RGI145_14965, rsy:RSUY_05230, rgi:RGI145_15015, rgi:RGI145_10655, gbc:GbCGDNIH3_1032, vff:VITFI_CDS0187, ros:CTJ15_20960, ali:AZOLI_1585, rgi:RGI145_14215, mno:Mnod_1040, rgi:RGI145_17035, sals:SLNWT_0047, rgi:RGI145_16255, mrd:Mrad2831_4827, svc:STVA_31420, cmb:CSW64_04980, scl:sce7073, rmuc:FOB66_18895, cdf:CD630_15820, rgi:RGI145_12250, rmuc:FOB66_10030, rle:RL4092, rgi:RGI145_09175, rgi:RGI145_01290, tmo:TMO_2348, rmuc:FOB66_16970